Pyrimidine metabolism in Helicobacter pylori oki112
Subsystem of 1382921.3 (emmamglass/PATHGENN), a genome-scale metabolic model of Helicobacter pylori oki112. It holds 42 reactions and 34 genes.
The model file names no subsystems; reactions are grouped by the subsystem or pathway that their identifiers have in BiGG, VMH, KEGG or MetaCyc, so a group may be only a fragment of its pathway.
Gene identifiers with a prefix, such as hpyc:HPOKI112_04840, appear to be sequence matches in KEGG and can belong to other species.

1. CARBPSYN-RXN (rxn38060_c), EC 6.3.5.5
   H2CO3 + H2O + 2 ATP + L-Glutamine -> Carbamoylphosphate + 2 ADP + Phosphate + L-Glutamate + 2 H+  (cytosol)
   Genes: hpyc:HPOKI112_04840 or haxi:HAALTHF_04080n or hpyc:HPOKI112_06570

2. ASPCARBTRANS-RXN (rxn35448_c), EC 2.1.3.2
   L-Aspartate + Carbamoylphosphate -> Phosphate + H+ + N-Carbamoyl-L-aspartate  (cytosol)
   Genes: hpyc:HPOKI112_02105

3. Dihydroorotase (rxn35449_c), EC 3.5.2.3
   N-Carbamoyl-L-aspartate + H+ <-> H2O + S-Dihydroorotate  (cytosol)
   Genes: hpyc:HPOKI112_01620 or hpyc:HPOKI112_04140

4. (S)-dihydroorotate:quinone oxidoreductase (rxn31423_c), EC 1.3.5.2
   S-Dihydroorotate + Chinone <-> Orotate + Quinol  (cytosol)
   Genes: hpyb:HPOKI102_02485

5. OPRT (rxn38243_c), EC 2.4.2.10
   PPi + H+ + Orotidylic acid <-> PRPP + Orotate  (cytosol)
   Genes: hpyc:HPOKI112_06685

6. Beta-ureidopropionase (rxn33392_c), EC 3.5.1.6
   3-Ureidopropanoate + H2O + 2 H+ -> CO2 + NH3 + beta-Alanine  (cytosol)
   Genes: sulc:CVO_06135

7. 3-Ureidoisobutyrate amidohydrolase (rxn15490_c), EC 3.5.1.6
   3-Ureidoisobutyrate + H2O + 2 H+ -> L-3-Amino-isobutyrate + CO2 + NH3  (cytosol)
   Genes: sulc:CVO_06135

8. ATP:UDP phosphotransferase (rxn33550_c), EC 2.7.4.6
   ATP + UDP <-> ADP + UTP  (cytosol)
   Genes: hpyb:HPOKI102_01285

9. CTP aminohydrolase (rxn00407_c), EC 3.5.4.13
   CTP + H2O + H+ <-> UTP + NH3  (cytosol)
   Genes: hen:HPSNT_05360

10. CTP synthase (rxn33242_c), EC 6.3.4.2
   H2O + ATP + L-Glutamine + UTP -> ADP + Phosphate + L-Glutamate + CTP + 2 H+  (cytosol)
   Genes: hpyc:HPOKI112_02010 or hhm:BN341_18130

11. ATP:CDP phosphotransferase (rxn32981_c), EC 2.7.4.6
   ATP + CDP <-> ADP + CTP  (cytosol)
   Genes: hpyb:HPOKI102_01285

12. Utp:Ammonia Ligase (Adp-Forming) (rxn32058_c), EC 6.3.4.2
   ATP + NH3 + UTP -> ADP + Phosphate + CTP + 2 H+  (cytosol)
   Genes: hpyc:HPOKI112_02010 or hhm:BN341_18130

13. Atp:2'-Deoxy-5-Hydroxymethylcytidine-5'-Diphosphate Phosphotransferase (rxn00107_c), EC 2.7.4.6
   2'-Deoxy-5-hydroxymethylcytidine-5'-diphosphate + ATP <-> 2'-Deoxy-5-hydroxymethylcytidine-5'-triphosphate + ADP  (cytosol)
   Genes: hpyb:HPOKI102_01285

14. ODCase (rxn38244_c), EC 4.1.1.23
   Orotidylic acid + H+ -> CO2 + UMP  (cytosol)
   Genes: hpyc:HPOKI112_00025

15. Ump Kinase (rxn32095_c), EC 2.7.4.14, 2.7.4.22, 2.7.4.4
   UMP + ATP + H+ <-> ADP + UDP  (cytosol)
   Genes: hpyc:HPOKI112_03145

16. Rxnqt-4150 (rxn31059_c), EC 3.1.3.5
   H2O + UMP -> Uridine + Phosphate  (cytosol)
   Genes: tnr:Thena_1171 or hpyb:HPOKI102_04860

17. Cytidine Deaminase (rxn33463_c), EC 3.5.4.5
   H2O + H+ + Cytidine <-> NH3 + Uridine  (cytosol)
   Genes: dau:Daud_2046

18. 3-Hydroxypropionate:Nadp+ Oxidoreductase (rxn16149_c), EC 1.1.1.-, 1.1.1.298
   Hydracrylic acid + NADP <-> 3-Oxopropanoate + NADPH + H+  (cytosol)
   Genes: hpyb:HPOKI102_05755

19. 5'-Nucleotidase (Dcmp) (rxn29952_c), EC 3.1.3.-, 3.1.3.5
   dCMP + H2O -> Deoxycytidine + Phosphate  (cytosol)
   Genes: tnr:Thena_1171 or hpyb:HPOKI102_04860 or hsd:SD1D_2073

20. Deoxycytidine aminohydrolase (rxn01800_c), EC 3.5.4.14, 3.5.4.5
   H2O + H+ + Deoxycytidine <-> NH3 + Deoxyuridine  (cytosol)
   Genes: dau:Daud_2046

21. deoxyuridine:orthophosphate 2-deoxy-D-ribosyltransferase (rxn01799_c), EC 2.4.2.1, 2.4.2.23, 2.4.2.3
   Deoxyuridine + Phosphate <-> Uracil + deoxyribose-1-phosphate  (cytosol)
   Genes: hpyb:HPOKI102_06220 or grl:LPB144_01320

22. ATP:deoxyuridine 5'-phosphotransferase (rxn01518_c), EC 2.7.1.21
   ATP + Deoxyuridine -> ADP + H+ + dUMP  (cytosol)

23. ATP:dUMP phosphotransferase (rxn30447_c), EC 2.7.4.4, 2.7.4.9
   dUMP + ATP + H+ <-> dUDP + ADP  (cytosol)
   Genes: hpyb:HPOKI102_07450

24. 2'-Deoxyuridine 5'-diphosphate:oxidized-thioredoxin (rxn30431_c), EC 1.17.4.1
   UDP + trdrd <-> H2O + dUDP + trdox  (cytosol)
   Genes: hpyc:HPOKI112_03655 or hpyc:HPOKI112_05750

25. Dudp Phosphotransferase (rxn33340_c), EC 2.7.4.6
   ATP + dUDP <-> ADP + dUTP  (cytosol)
   Genes: hpyb:HPOKI102_01285

26. Dctp Deaminase (rxn32567_c), EC 3.5.4.13
   dCTP + H2O + H+ <-> dUTP + NH3  (cytosol)
   Genes: hen:HPSNT_05360

27. Dutp Pyrophosphatase (rxn32257_c), EC 3.6.1.19, 3.6.1.23
   H2O + dUTP -> PPi + 2 H+ + dUMP  (cytosol)
   Genes: hpyb:HPOKI102_02715 or hhm:BN341_17700

28. 5,10-Methylenetetrahydrofolate,Nadph:Dump C-Methyltransferase (rxn04464_c), EC 2.1.1.148
   5-10-Methylenetetrahydrofolate + dUMP + FADH2 <-> FAD + Tetrahydrofolate + dTMP  (cytosol)
   Genes: hpyb:HPOKI102_07760

29. Thymidylate Kinase (rxn33672_c), EC 2.7.4.12, 2.7.4.13, 2.7.4.9
   dTMP + ATP + H+ <-> dTDP + ADP  (cytosol)
   Genes: hpyb:HPOKI102_07450

30. Dtdp Phosphotransferase (rxn32898_c), EC 2.7.4.6
   ATP + dTDP <-> TTP + ADP  (cytosol)
   Genes: hpyb:HPOKI102_01285

31. 5'-nucleotidase (dTMP) (rxn29955_c), EC 3.1.3.35, 3.1.3.5
   H2O + dTMP -> Thymidine + Phosphate  (cytosol)
   Genes: tnr:Thena_1171 or hpyb:HPOKI102_04860 or hsd:SD1D_2073

32. 5'-Nucleotidase (Dump) (rxn29956_c), EC 3.1.3.5
   H2O + dUMP -> Phosphate + Deoxyuridine  (cytosol)
   Genes: tnr:Thena_1171 or hpyb:HPOKI102_04860 or hsd:SD1D_2073

33. Thioredoxin Reductase (Nadph) (rxn32758_c), EC 1.6.4.5, 1.8.1.9
   trdox + NADPH + H+ <-> trdrd + NADP  (cytosol)
   Genes: hpyo:HPOK113_1124 or tsh:Tsac_0928 or hpyb:HPOKI102_02915 or mhad:B586_16720

34. 2'-Deoxycytidine diphosphate:oxidized-thioredoxin 2'-oxidoreductase (rxn30430_c), EC 1.17.4.1
   CDP + trdrd <-> dCDP + H2O + trdox  (cytosol)
   Genes: hpyc:HPOKI112_03655 or hpyc:HPOKI112_05750

35. Dcdp Phosphotransferase (rxn32308_c), EC 2.7.4.6
   ATP + dCDP <-> ADP + dCTP  (cytosol)
   Genes: hpyb:HPOKI102_01285

36. Cytidine-5'-Monophosphate Phosphohydrolase (rxn32982_c), EC 3.1.3.5, 3.1.3.91
   H2O + CMP -> Cytidine + Phosphate  (cytosol)
   Genes: tnr:Thena_1171 or hpyb:HPOKI102_04860

37. 2',3'-Cyclic UMP 3'-nucleotidohydrolase (rxn19341_c), EC 3.1.4.16
   2',3'-Cyclic UMP + H2O <-> 3'-UMP + H+  (cytosol)
   Genes: hpyc:HPOKI112_00810

38. 3'-nucleotidase (3'-UMP) (rxn17767_c), EC 3.1.3.6
   H2O + 3'-UMP -> Phosphate + Uridine  (cytosol)
   Genes: hpyc:HPOKI112_00810

39. 2',3'-Cyclic CMP 3'-nucleotidohydrolase (rxn19340_c), EC 3.1.4.16
   2',3'-Cyclic CMP + H2O <-> 3'-CMP + H+  (cytosol)
   Genes: hpyc:HPOKI112_00810

40. 3'-nucleotidase (3'-cMP) (rxn17766_c), EC 3.1.3.6
   H2O + 3'-CMP -> Phosphate + Cytidine  (cytosol)
   Genes: hpyc:HPOKI112_00810

41. 5-Methylcytosine aminohydrolase (rxn01025_c), EC 3.5.4.1
   5-Methylcytosine + H2O + H+ <-> Thymine + NH3  (cytosol)
   Genes: loki:Lokiarch_40350

42. Cytosine aminohydrolase (rxn00717_c), EC 3.5.4.1
   Cytosine + H2O + H+ -> NH3 + Uracil  (cytosol)
   Genes: loki:Lokiarch_40350